Amino sugar and nucleotide sugar metabolism in Bacillus cellulosilyticus (strain ATCC 21833 / DSM 2522 / FERM P-1141 / JCM 9156 / N-4)
Subsystem of Path2Models BMID000000141870, a genome-scale metabolic model of Bacillus cellulosilyticus (strain ATCC 21833 / DSM 2522 / FERM P-1141 / JCM 9156 / N-4). It holds 34 reactions and 47 genes.
The model assigns no subsystems; reactions are grouped by the KEGG pathway of their KEGG reaction, so a group may be only a fragment of its pathway. Arrows are two-way because the pipeline did not curate directions.

1. UDP-glucose 4-epimerase (MNXR55998_i), EC 5.1.3.2
   UDP-D-glucose(2-) <-> UDP-alpha-D-galactose  (intracellular)
   Genes: Bcell_1044 or Bcell_3690 or MetaCyc_GHTT_1108_MONOMER or MetaCyc_GHTT_3800_MONOMER

2. UDP-glucose:alpha-D-galactose-1-phosphate uridylyltransferase (MNXR56013_i), EC 2.7.7.12
   alpha-D-galactose 1-phosphate(2-) + UDP-D-glucose(2-) <-> alpha-D-glucose 1-phosphate(2-) + UDP-alpha-D-galactose  (intracellular)
   Genes: Bcell_1045 or MetaCyc_GHTT_1109_MONOMER

3. alpha-D-Glucose 1-phosphate 1,6-phosphomutase (MNXR34277_i), EC 5.4.2.10, 5.4.2.2, 5.4.2.5, 5.4.2.6, 5.4.2.8
   alpha-D-glucose 6-phosphate(2-) <-> alpha-D-glucose 1-phosphate(2-)  (intracellular)
   Genes: Bcell_3661 or MetaCyc_GHTT_3771_MONOMER

4. UTP:alpha-D-glucose-1-phosphate uridylyltransferase (MNXR37123_i), EC 2.7.7.9
   H(+) + diphosphate(3-) + UDP-D-glucose(2-) <-> H(+) + UTP (3-) + alpha-D-glucose 1-phosphate(2-)  (intracellular)
   Genes: Bcell_3640 or MetaCyc_GHTT_3750_MONOMER

5. UTP:N-acetyl-alpha-D-glucosamine-1-phosphate uridylyltransferase (MNXR5200_i), EC 2.7.7.23
   H(+) + diphosphate(3-) + UDP-N-acetyl-alpha-D-glucosamine(2-) <-> H(+) + UTP (3-) + N-acetyl-alpha-D-glucosamine 1-phosphate(2-)  (intracellular)
   Genes: Bcell_0049 or MetaCyc_GHTT_56_MONOMER

6. Acetyl-CoA:D-glucosamine-1-phosphate N-acetyltransferase (MNXR2417_i), EC 2.3.1.157
   H(+) + CoA + N-acetyl-alpha-D-glucosamine 1-phosphate(2-) <-> acetyl-CoA(4-) + alpha-D-glucosamine 1-phosphate(1-)  (intracellular)
   Genes: Bcell_0049 or MetaCyc_GHTT_56_MONOMER

7. acetyl-CoA:D-glucosamine-6-phosphate N-acetyltransferase (MNXR375_i), EC 2.3.1.4
   H(+) + CoA + N-acetyl-D-glucosamine 6-phosphate <-> acetyl-CoA(4-) + 2-ammonio-2-deoxy-D-glucopyranose 6-phosphate(1-)  (intracellular)
   Genes: Bcell_3697

8. L-glutamine:D-fructose-6-phosphate isomerase (deaminating) (MNXR37162_i), EC 2.6.1.16
   L-glutamine zwitterion + beta-D-fructofuranose 6-phosphate(2-) <-> 2-ammonio-2-deoxy-D-glucopyranose 6-phosphate(1-) + L-glutamate  (intracellular)
   Genes: Bcell_0173 or Bcell_3696 or MetaCyc_GHTT_205_MONOMER

9. D-glucosamine-6-phosphate aminohydrolase (ketol isomerizing) (MNXR37125_i), EC 3.5.99.6
   H2O + 2-ammonio-2-deoxy-D-glucopyranose 6-phosphate(1-) <-> NH4(+) + beta-D-fructofuranose 6-phosphate(2-)  (intracellular)
   Genes: Bcell_3696 or Bcell_0173 or MetaCyc_GHTT_3806_MONOMER

10. alpha-D-Glucose 6-phosphate ketol-isomerase (MNXR35757_i), EC 5.3.1.9
   beta-D-fructofuranose 6-phosphate(2-) <-> alpha-D-glucose 6-phosphate(2-)  (intracellular)
   Genes: Bcell_3376 or MetaCyc_GHTT_3465_MONOMER

11. Protein-N(pai)-phosphohistidine:sugar N(pai)-phosphotransferase (MNXR15133_i), EC 2.7.1.69
   2 H(+) + alpha-D-glucose 6-phosphate(2-) + Protein histidine <-> D-glucopyranose + Protein N(pi)-phospho-L-histidine  (intracellular)
   Genes: Bcell_1775

12. Protein-N(pai)-phosphohistidine:sugar N(pai)-phosphotransferase (MNXR18215_i), EC 2.7.1.69
   2 H(+) + N-acetyl-beta-muramate 6-phosphate + Protein histidine <-> N-acetylmuramate + Protein N(pi)-phospho-L-histidine  (intracellular)
   Genes: Bcell_1775

13. Protein-N(pai)-phosphohistidine:sugar N(pai)-phosphotransferase (MNXR15098_i), EC 2.7.1.69
   2 H(+) + 2-ammonio-2-deoxy-D-glucopyranose 6-phosphate(1-) + Protein histidine <-> 2-ammonio-2-deoxy-D-glucopyranose + Protein N(pi)-phospho-L-histidine  (intracellular)
   Genes: Bcell_3590

14. ATP:alpha-D-glucose 6-phosphotransferase (MNXR14890_i), EC 2.7.1.1, 2.7.1.2
   H(+) + alpha-D-glucose 6-phosphate(2-) + ADP <-> ATP + alpha-D-glucose  (intracellular)
   Genes: Bcell_0286 or Bcell_1665

15. Polyphosphate:D-glucose 6-phosphotransferase (MNXR14977_i), EC 2.7.1.63
   an oligophosphate + alpha-D-glucose <-> an oligophosphate + alpha-D-glucose 6-phosphate(2-)  (intracellular)
   Genes: Bcell_0286 or Bcell_1665

16. ATP:D-fructose 6-phosphotransferase (MNXR35952_i), EC 2.7.1.1, 2.7.1.4
   H(+) + ADP + beta-D-fructofuranose 6-phosphate(2-) <-> beta-D-fructofuranose + ATP  (intracellular)
   Genes: Bcell_1755 or MetaCyc_GHTT_1827_MONOMER

17. D-mannose-6-phosphate aldose-ketose-isomerase (MNXR35641_i), EC 5.3.1.8
   beta-D-fructofuranose 6-phosphate(2-) <-> D-mannopyranose 6-phosphate(2-)  (intracellular)
   Genes: Bcell_3596 or MetaCyc_GHTT_3706_MONOMER

18. D-mannose 6-phosphate 1,6-phosphomutase (MNXR4351_i), EC 5.4.2.8
   alpha-D-mannose 1-phosphate(2-) <-> D-mannopyranose 6-phosphate(2-)  (intracellular)
   Genes: MetaCyc_GHTT_3771_MONOMER

19. N-Acetyl-D-glucosamine-6-phosphate amidohydrolase (MNXR542_i), EC 3.5.1.25
   H2O + N-acetyl-D-glucosamine 6-phosphate <-> acetate + 2-ammonio-2-deoxy-D-glucopyranose 6-phosphate(1-)  (intracellular)
   Genes: Bcell_3697 or MetaCyc_GHTT_3807_MONOMER

20. D-Glucosamine 1-phosphate 1,6-phosphomutase (MNXR4183_i), EC 5.4.2.10, 5.4.2.2
   alpha-D-glucosamine 1-phosphate(1-) <-> 2-ammonio-2-deoxy-D-glucopyranose 6-phosphate(1-)  (intracellular)
   Genes: Bcell_0172 or MetaCyc_GHTT_204_MONOMER

21. UTP:alpha-D-galactose-1-phosphate uridylyltransferase (MNXR55540_i), EC 2.7.7.10
   H(+) + diphosphate(3-) + UDP-alpha-D-galactose <-> H(+) + UTP (3-) + alpha-D-galactose 1-phosphate(2-)  (intracellular)
   Genes: Bcell_1045

22. ATP:D-galactose 1-phosphotransferase (MNXR32659_i), EC 2.7.1.6
   H(+) + alpha-D-galactose 1-phosphate(2-) + ADP <-> ATP + D-galactopyranose  (intracellular)
   Genes: Bcell_1043

23. UDP-N-acetyl-D-glucosamine 2-epimerase (MNXR55977_i), EC 3.2.1.-, 3.2.1.183, 5.1.3.14
   H2O + UDP-N-acetyl-alpha-D-glucosamine(2-) <-> H(+) + UDP + N-acetyl-alpha-D-mannosamine  (intracellular)
   Genes: Bcell_3905

24. phosphoenolpyruvate:N-acetyl-D-mannosamine C-(1-carboxyvinyl)transferase (phosphate-hydrolysing, 2-carboxy-2-oxoethyl-forming) (MNXR59284_i), EC 2.5.1.56, 4.1.3.19
   H2O + N-acetyl-alpha-D-mannosamine + phosphoenolpyruvate <-> N-acetylneuraminate + phosphate  (intracellular)
   Genes: Bcell_3605

25. UDP-N-acetyl-D-glucosamine 2-epimerase (MNXR55976_i), EC 5.1.3.14
   UDP-N-acetyl-alpha-D-glucosamine(2-) <-> UDP-N-acetyl-alpha-D-mannosamine  (intracellular)
   Genes: Bcell_3905 or MetaCyc_GHTT_4015_MONOMER

26. Phosphoenolpyruvate:UDP-N-acetyl-D-glucosamine 1-carboxyvinyl-transferase (MNXR55980_i), EC 2.5.1.7
   UDP-N-acetyl-alpha-D-glucosamine(2-) + phosphoenolpyruvate <-> UDP-N-acetyl-3-O-(1-carboxylatovinyl)-alpha-D-glucosamine + phosphate  (intracellular)
   Genes: Bcell_4052 or Bcell_4102 or MetaCyc_GHTT_4162_MONOMER or MetaCyc_GHTT_4211_MONOMER

27. UDP-N-acetylmuramate:NADP+ oxidoreductase (MNXR56251_i), EC 1.1.1.158
   H(+) + NADH(2-) + UDP-N-acetyl-3-O-(1-carboxylatovinyl)-alpha-D-glucosamine <-> UDP-N-acetyl-alpha-D-muramate + NAD(+)  (intracellular)
   Genes: Bcell_2591

28. UDP-glucose:NAD+ 6-oxidoreductase (MNXR24865_i), EC 1.1.1.22
   H2O + UDP-D-glucose(2-) + 2 NAD(+) <-> 3 H(+) + 2 NADH(2-) + UDP-alpha-D-glucuronate(3-)  (intracellular)
   Genes: Bcell_3719 or MetaCyc_GHTT_3829_MONOMER

29. UDP-N-acetylmuramate:NADP+ oxidoreductase (MNXR55988_i), EC 1.1.1.158
   H(+) + UDP-N-acetyl-3-O-(1-carboxylatovinyl)-alpha-D-glucosamine + NADPH <-> NADP(+) + UDP-N-acetyl-alpha-D-muramate  (intracellular)
   Genes: Bcell_2591 or MetaCyc_GHTT_2675_MONOMER

30. chitobiose N-acetylglucosaminohydrolase (MNXR5635_i), EC 3.2.1.52
   N,N'-diacetylchitobiose + H2O <-> 2 N-acetyl-D-glucosamine  (intracellular)
   Genes: Bcell_3708 or Bcell_3759

31. phosphoenolpyruvate:N-acetyl-D-mannosamine-6-phosphate C-(1-carboxyvinyl)transferase (phosphate-hydrolysing, 2-carboxy-2-oxoethyl-forming) (MNXR54955_i), EC 2.5.1.56, 2.5.1.57
   N-acetyl-D-mannosamine-6-phosphate + H2O + phosphoenolpyruvate <-> N-acetylneuraminate-9-phosphate + phosphate  (intracellular)
   Genes: Bcell_3605

32. GTP:alpha-D-mannose-1-phosphate guanylyltransferase (MNXR3412_i), EC 2.7.7.13
   H(+) + GTP + alpha-D-mannose 1-phosphate(2-) <-> diphosphate(3-) + GDP-alpha-D-mannose  (intracellular)

33. D-xylose xylohydrolase (MNXR14817_i), EC 3.2.1.37
   H2O + 1,4-beta-D-Xylan <-> D-xylose + 1,4-beta-D-Xylan  (intracellular)
   Genes: Bcell_0538 or Bcell_0554

34. alpha-L-arabinan arabinofuranohydrolase (MNXR14886_i), EC 3.2.1.55
   H2O + Arabinan <-> L-arabinopyranose + Arabinan  (intracellular)
   Genes: Bcell_0621